Biosynthesis of unsaturated fatty acids in Yersinia pseudotuberculosis serotype O:3 (strain YPIII)
Subsystem of Path2Models BMID000000140208, a genome-scale metabolic model of Yersinia pseudotuberculosis serotype O:3 (strain YPIII). It holds 9 reactions and 15 genes.
The model assigns no subsystems; reactions are grouped by the KEGG pathway of their KEGG reaction, so a group may be only a fragment of its pathway. Arrows are two-way because the pipeline did not curate directions.

1. R07764 (MNXR148_i), EC 4.2.1.134
   H2O + (2E)-Octadecenoyl-[acp] ⇌ 3-Hydroxyoctadecanoyl-[acp]  (intracellular)
   Genes: YPK_1077 or YPK_2611

2. R07763 (MNXR192_i), EC 1.1.1.100
   H(+) + 3-Oxostearoyl-[acp] + NADPH ⇌ 3-Hydroxyoctadecanoyl-[acp] + NADP(+)  (intracellular)
   Genes: YPK_1686 or YPK_2609

3. R07759 (MNXR60504_i), EC 1.1.1.-, 1.1.1.211, 1.1.1.330
   H(+) + 3-oxooctadecanoyl-CoA(4-) + NADPH ⇌ 3-hydroxyoctadecanoyl-CoA(4-) + NADP(+)  (intracellular)
   Genes: YPK_1686 or YPK_2609

4. R07762 (MNXR36453_i), EC 2.3.1.179, 2.3.1.199, 2.3.1.41
   CO(2) + 3-Oxostearoyl-[acp] + holo-[acyl-carrier protein] ⇌ carboxyacetyl-[acyl-carrier protein] + palmitoyl-[acyl-carrier protein]  (intracellular)
   Genes: YPK_1688 or YPK_2636 or YPK_1520 or YPK_2610

5. R07951 (MNXR44311_i), EC 4.2.1.-
   H2O + (2E,6Z,9Z,12Z,15Z,18Z)-Tetracosahexa-2,6,9,12,15,18-enoyl-CoA ⇌ (6Z,9Z,12Z,15Z,18Z)-3-Hydroxytetracosapenta-6,9,12,15,18-enoyl-CoA  (intracellular)
   Genes: YPK_1509 or YPK_3933

6. Palmitoyl-CoA hydrolase (MNXR1988_i), EC 3.1.2.2, 3.1.2.22
   H2O + palmitoyl-CoA ⇌ H(+) + palmitate + CoA  (intracellular)
   Genes: YPK_2054 or YPK_3217 or YPK_3159 or YPK_2125 or YPK_3532

7. Stearoyl-CoA hydrolase (MNXR1990_i), EC 3.1.2.2, 3.1.2.20
   H2O + stearoyl-CoA(4-) ⇌ H(+) + CoA + stearate  (intracellular)
   Genes: YPK_3217 or YPK_3159

8. Oleoyl-CoA hydrolase (MNXR1991_i), EC 3.1.2.-, 3.1.2.2, 3.1.2.20
   H2O + oleoyl-CoA(4-) ⇌ H(+) + CoA + oleate  (intracellular)
   Genes: YPK_3217 or YPK_3159

9. R07935 (MNXR44302_i), EC 4.2.1.-, 4.2.1.74
   H2O + (2E,6Z,9Z,12Z,15Z,18Z,21Z)-Tetracosahepta-2,6,9,12,15,18,21-enoyl- CoA ⇌ (6Z,9Z,12Z,15Z,18Z,21Z)-3-Hydroxytetracosahexa-6,9,12,15,18,21- enoyl-CoA  (intracellular)
   Genes: YPK_1509 or YPK_3933